One subsystem of AGORA2 Escherichia coli O26 H11 str CFSAN001629, a genome-scale metabolic model of Escherichia coli O26 H11 str CFSAN001629, version 2.01: 8 reactions and 10 genes.

1. Adenosine phosphosulfate reductase (Menaquinol), EC 1.8.4.8
   Menaquinol 8 + Phosphoadenosine phosphosulfate => 2 H+ + Menaquinone 8 + adenosine 3,5-bismonophosphate(4-) + Sulfite  (cytosol)
   Genes: 1232150.3.5232_12.peg

2. sulfite reductase (NADPH2), EC 1.8.1.2
   5 H+ + 3 NADPH + Sulfite => 3 H2O + Hydrogen sulfide + 3 NADP+  (cytosol)
   Genes: 1232150.3.5230_15.peg or 1232150.3.5231_14.peg

3. Thiosulfate Sulfurtransferase, EC 2.8.1.1
   hydrogen cyanide + thiosulfate(2-) <=> H+ + Sulfite + thiocyanate  (cytosol)
   Genes: CFSAN001629_RS18355

4. Sulfate adenyltransferase, EC 2.7.7.4
   ATP + GTP + H2O + sulfate => 5-adenylyl sulfate(2-) + GDP + phosphate + Diphosphate  (cytosol)
   Genes: CFSAN001629_RS02050 and CFSAN001629_RS02045

5. Taurine dioxygenase, EC 1.14.11.17
   2-Oxoglutarate + O2 + Taurine => Aminoacetaldehyde + CO2 + H+ + Sulfite + Succinate  (cytosol)
   Genes: CFSAN001629_RS05180

6. FMN-dependent monooxygenase taurine
   Reduced FMN + O2 + Taurine => Aminoacetaldehyde + FMN + H2O + H+ + Sulfite  (cytosol)
   Genes: CFSAN001629_RS08355

7. AMP,sulfite:thioredoxin-disulfide oxidoreductase(adenosine-5-phosphosulfate-forming), EC 1.8.4.10
   H2O + Phosphoadenosine phosphosulfate + Reduced thioredoxin => AMP + 2 H+ + phosphate + Sulfite + Oxidized thioredoxin  (cytosol)
   Genes: unknown gene and CFSAN001629_RS02100

8. Thioredoxin reductase (EC 1.8.1.9)
   H+ + NADPH + Oxidized thioredoxin <=> NADP+ + Reduced thioredoxin  (cytosol)
   Genes: CFSAN001629_RS15235

Subsystem: Sulfur metabolism